Path2Models BMID000000142147: Fructose and mannose metabolism
Organism: Mycoplasma bovis HB0801
3 reactions and 2 genes.
The model assigns no subsystems; reactions are grouped by the KEGG pathway of their KEGG reaction, so a group may be only a fragment of its pathway. Arrows are two-way because the pipeline did not curate directions.

1. D-fructose-1,6-bisphosphate D-glyceraldehyde-3-phosphate-lyase (glycerone-phosphate-forming), EC 4.1.2.13
   D-fructofuranose 1,6-bisphosphate(4-) <=> D-glyceraldehyde 3-phosphate + glycerone phosphate  (intracellular)
   Genes: Mbov_0086
   KEGG R01068, R01070

2. D-glyceraldehyde-3-phosphate aldose-ketose-isomerase, EC 5.3.1.1
   glycerone phosphate <=> D-glyceraldehyde 3-phosphate  (intracellular)
   Genes: Mbov_0591
   KEGG R01015

3. D-Fructose 1-phosphate D-glyceraldehyde-3-phosphate-lyase, EC 4.1.2.13
   D-glyceraldehyde + glycerone phosphate <=> D-fructofuranose 1-phosphate(2-)  (intracellular)
   Genes: Mbov_0086
   KEGG R02568